Pantothenate and CoA biosynthesis in an organism or community that the file does not name
Subsystem of Streptococcus_37 (cgj-tang/MAMBO_MCMC_run), a genome-scale metabolic model of an organism or community that the file does not name. It holds 10 reactions and 9 genes.
The model file names no subsystems; reactions are grouped by the subsystem or pathway that their identifiers have in BiGG, VMH, KEGG or MetaCyc, so a group may be only a fragment of its pathway.

reaction | equation | compartment | EC | gene rule | PMID
ATP:pantothenate 4'-phosphotransferase | ATP + PAN <-> ADP + 4-phosphopantothenate | cytosol_0 | 2.7.1.33 | kb|g.3258.peg.1274 | -
phosphopantothenate-cysteine ligase | CTP + L-Cysteine + 4-phosphopantothenate -> PPi + CMP + (R)-4'-Phosphopantothenoyl-L-cysteine | cytosol_0 | 6.3.2.5 | kb|g.3258.peg.1481 | -
N-[(R)-4'-Phosphopantothenoyl]-L-cysteine carboxy-lyase | H+ + (R)-4'-Phosphopantothenoyl-L-cysteine -> CO2 + Phosphopantetheine | cytosol_0 | 4.1.1.36 | (kb|g.3258.peg.1533) and (kb|g.3258.peg.1481) | -
ATP:pantetheine-4'-phosphate adenylyltransferase | ATP + Phosphopantetheine <-> PPi + Dephospho-CoA | cytosol_0 | 2.7.7.3 | kb|g.3258.peg.915 | -
ATP:dephospho-CoA 3'-phosphotransferase | ATP + Dephospho-CoA -> ADP + CoA | cytosol_0 | 2.7.1.24 | kb|g.3258.peg.1675 | -
4 Phosphopantothenate L cysteine ligase | ATP + L-Cysteine + 4-phosphopantothenate -> PPi + AMP + (R)-4'-Phosphopantothenoyl-L-cysteine | cytosol_0 | 6.3.2.5, 6.3.2.51 | kb|g.3258.peg.1481 | -
CoA:apo-[acyl-carrier-protein] pantetheinephosphotransferase | CoA + apo-ACP <-> Adenosine 3-5-bisphosphate + ACP | cytosol_0 | 2.7.8.-, 2.7.8.7 | kb|g.3258.peg.1871 | -
2,3-Dihydroxy-3-methylbutanoate:NADP+ oxidoreductase (isomerizing) | NADPH + H+ + ALCTT <-> NADP + 2,3-Dihydroxy-isovalerate | cytosol_0 | 1.1.1.86 | kb|g.3258.peg.64 | -
2,3-Dihydroxy-3-methylbutanoate hydro-lyase | 2,3-Dihydroxy-isovalerate -> H2O + 3-Methyl-2-oxobutanoate | cytosol_0 | 4.2.1.9 | (kb|g.3258.peg.1415) or (kb|g.3258.peg.1661) | -
Pantoate NADP 2 oxidoreductase | NADP + Pantoate <-> NADPH + H+ + 2-Dehydropantoate | cytosol_0 | 1.1.1.169 | kb|g.3258.peg.64 | -